A KEGG organism pathway
Organism: Pengzhenrongella sicca (Prokaryotes > Bacteria > Actinomycetota > Pengzhenrongella) (part 7 of 7)
Genes are placed on KEGG's reference pathway by orthology. The organism may not use every step.

Further reactions
* D-Galactose <=> D-Tagatose (R13545, EC 5.3.1.4). Catalysed by L-arabinose isomerase: araA.
* Arabinan <=> L-Arabinose. Arabinan + H2O <=> Arabinan + L-Arabinose (R01762, EC 3.2.1.55). Catalysed by alpha-L-arabinofuranosidase: J4E96_08555, J4E96_17970.
* Raffinose <=> Sucrose. Raffinose + H2O <=> D-Galactose + Sucrose (R01103, EC 3.2.1.22). Catalysed by alpha-galactosidase: J4E96_08560, J4E96_13710.
* Melibiose <=> D-Glucose. Melibiose + H2O <=> D-Galactose + D-Glucose (R01101, EC 3.2.1.22). Catalysed by alpha-galactosidase: J4E96_08560, J4E96_13710.
* D-Gal alpha 1->6D-Gal alpha 1->6D-Glucose <=> D-Galactose. D-Gal alpha 1->6D-Gal alpha 1->6D-Glucose + H2O <=> D-Galactose + Melibiose (R05549, EC 3.2.1.22). Catalysed by alpha-galactosidase: J4E96_08560, J4E96_13710.
* Raffinose <=> Stachyose. Stachyose + H2O <=> Raffinose + D-Galactose (R03634, EC 3.2.1.22). Catalysed by alpha-galactosidase: J4E96_08560, J4E96_13710.
* sn-Glycerol 3-phosphate <=> Glycerol. sn-Glycerol 3-phosphate + H2O <=> Glycerol + Orthophosphate (R00841, EC 3.1.3.21). Catalysed by glycerol-1-phosphatase: J4E96_07090.
* sn-Glycerol 3-phosphate <=> Glycerone phosphate. sn-Glycerol 3-phosphate + NAD+ <=> Glycerone phosphate + NADH + H+ (R00842, EC 1.1.1.94). Catalysed by glycerol-3-phosphate dehydrogenase (NAD(P)+): J4E96_15070.
* sn-Glycerol 3-phosphate <=> Glycerone phosphate. sn-Glycerol 3-phosphate + NADP+ <=> Glycerone phosphate + NADPH + H+ (R00844, EC 1.1.1.94). Catalysed by glycerol-3-phosphate dehydrogenase (NAD(P)+): J4E96_15070.
* sn-Glycerol 3-phosphate <=> Glycerol. ATP + Glycerol <=> ADP + sn-Glycerol 3-phosphate (R00847, EC 2.7.1.30). Catalysed by glycerol kinase: glpK (J4E96_13175), glpK (J4E96_18140).
* sn-Glycerol 3-phosphate <=> Glycerone phosphate. sn-Glycerol 3-phosphate + FAD <=> Glycerone phosphate + FADH2 (R00848, EC 1.1.5.3). Catalysed by glycerol-3-phosphate dehydrogenase: J4E96_13170, J4E96_18130.
* 1,2-Diacyl-sn-glycerol <=> Phosphatidate. ATP + 1,2-Diacyl-sn-glycerol <=> ADP + Phosphatidate (R02240, EC 2.7.1.107). Catalysed by diacylglycerol kinase (ATP): J4E96_10405.
* N-Acetyl-D-glucosamine 6-phosphate <=> D-Glucosamine 6-phosphate. N-Acetyl-D-glucosamine 6-phosphate + H2O <=> D-Glucosamine 6-phosphate + Acetate (R02059, EC 3.5.1.25). Catalysed by N-acetylglucosamine-6-phosphate deacetylase: J4E96_15565.
* N-Acetyl-D-glucosamine 6-phosphate <=> N-Acetylmuramic acid 6-phosphate. (R)-Lactate + N-Acetyl-D-glucosamine 6-phosphate <=> N-Acetylmuramic acid 6-phosphate + H2O (R08555, EC 4.2.1.126). Catalysed by N-acetylmuramic acid 6-phosphate etherase: murQ (J4E96_05885).
* Lactosylceramide <=> Globotriaosylceramide. H2O + Globotriaosylceramide <=> D-Galactose + Lactosylceramide (R05961, EC 3.2.1.22). Catalysed by alpha-galactosidase: J4E96_08560, J4E96_13710.
* Globotriaosylceramide <=> Globoside. H2O + Globoside <=> N-Acetyl-D-galactosamine + Globotriaosylceramide (R05963, EC 3.2.1.52). Catalysed by hexosaminidase: J4E96_16620.
* GM3 <=> GM2. GM2 + H2O <=> GM3 + N-Acetyl-D-galactosamine (R06004, EC 3.2.1.52). Catalysed by hexosaminidase: J4E96_16620.
* 5-Dehydro-4-deoxy-D-glucuronate <=> (4S)-4,6-Dihydroxy-2,5-dioxohexanoate (R04383, EC 5.3.1.17). Catalysed by 4-deoxy-L-threo-5-hexosulose-uronate ketol-isomerase: kduI (J4E96_18220).
* CDP-diacylglycerol <=> Phosphatidylglycerophosphate. CDP-diacylglycerol + sn-Glycerol 3-phosphate <=> CMP + Phosphatidylglycerophosphate (R01801, EC 2.7.8.5). Catalysed by CDP-diacylglycerol---glycerol-3-phosphate 3-phosphatidyltransferase: pgsA (J4E96_06445).
* CDP-diacylglycerol + Phosphatidylglycerol <=> Cardiolipin. Phosphatidylglycerol + CDP-diacylglycerol <=> Cardiolipin + CMP (R02030, EC 2.7.8.41). Catalysed by cardiolipin synthase (CMP-forming): J4E96_10520.
* D-Glucose 6-phosphate <=> D-Glucose. ATP + D-Glucose <=> ADP + D-Glucose 6-phosphate (R00299, EC 2.7.1.2). Catalysed by glucokinase: J4E96_05250, J4E96_08900, J4E96_13360.
* D-Glucose 6-phosphate <=> D-Fructose 6-phosphate (R00771, EC 5.3.1.9). Catalysed by glucose-6-phosphate isomerase: pgi.
* D-Glucose 6-phosphate <=> 1D-myo-Inositol 3-phosphate (R07324, EC 5.5.1.4). Catalysed by myo-inositol-1-phosphate synthase: J4E96_19905.
* Lactosylceramide sulfate <=> Gangliotriaosylceramide-II3 sulfate. Gangliotriaosylceramide-II3 sulfate + H2O <=> Lactosylceramide sulfate + N-Acetyl-D-galactosamine (R12963, EC 3.2.1.52). Catalysed by hexosaminidase: J4E96_16620.
* Cys-Gly <=> Glycine + L-Cysteine. Cys-Gly + H2O <=> L-Cysteine + Glycine (R00899, EC 3.4.11.1, 3.4.11.2). Catalysed by leucyl aminopeptidase: J4E96_13540, J4E96_15955; aminopeptidase N: pepN (J4E96_05545).
* R-S-Cysteinylglycine <=> S-Substituted L-cysteine. R-S-Cysteinylglycine + H2O <=> S-Substituted L-cysteine + Glycine (R04951, EC 3.4.11.1, 3.4.11.2). Catalysed by leucyl aminopeptidase: J4E96_13540, J4E96_15955; aminopeptidase N: pepN.
* Glutathione disulfide <=> Glutathione. Hydrogen peroxide + 2 Glutathione <=> Glutathione disulfide + 2 H2O (R00274, EC 1.11.1.9). Catalysed by glutathione peroxidase: J4E96_03830, J4E96_16965.
* L-Fucose <=> L-Fucono-1,5-lactone. L-Fucose + NAD+ <=> L-Fucono-1,5-lactone + NADH + H+ (R08926, EC 1.1.1.122). Catalysed by D-threo-aldose 1-dehydrogenase: J4E96_10775.
* L-Fucono-1,5-lactone <=> L-Fuconate. L-Fucono-1,5-lactone + H2O <=> L-Fuconate (R10689, EC 3.1.1.120). Catalysed by L-fucono-1,5-lactonase: J4E96_10770.
* 4-Hydroxy-2-oxoglutarate <=> Glyoxylate. 4-Hydroxy-2-oxoglutarate <=> Pyruvate + Glyoxylate (R00470, EC 4.1.3.42). Catalysed by 2-dehydro-3-deoxyphosphogluconate aldolase / (4S)-4-hydroxy-2-oxoglutarate aldolase: eda.
* ITP <=> IMP. ITP + H2O <=> IMP + Diphosphate (R00720, EC 3.6.1.66). Catalysed by XTP/dITP diphosphohydrolase: rdgB.
* ITP <=> IDP. ATP + IDP <=> ADP + ITP (R00722, EC 2.7.4.6). Catalysed by nucleoside-diphosphate kinase: ndk.
* Ethanol <=> Acetaldehyde. Ethanol + NAD+ <=> Acetaldehyde + NADH + H+ (R00754, EC 1.1.1.1). Catalysed by alcohol dehydrogenase: J4E96_00790; acetaldehyde dehydrogenase / alcohol dehydrogenase: adhE; alcohol dehydrogenase, propanol-preferring: J4E96_00790, J4E96_06855.
* Mannitol <=> D-Fructose. Mannitol + NAD+ <=> D-Fructose + NADH + H+ (R00868, EC 1.1.1.67). Catalysed by mannitol 2-dehydrogenase: J4E96_03800, J4E96_09025.
* D-Sorbitol <=> D-Fructose. D-Sorbitol + NAD+ <=> D-Fructose + NADH + H+ (R00875, EC 1.1.1.14). Catalysed by L-iditol 2-dehydrogenase: J4E96_10975.
* Dolichyl phosphate D-mannose <=> GDP-mannose + Dolichyl phosphate. GDP-mannose + Dolichyl phosphate <=> GDP + Dolichyl phosphate D-mannose (R01009, EC 2.4.1.83). Catalysed by dolichol-phosphate mannosyltransferase: J4E96_10425.
* D-Ribose <=> D-Ribose 5-phosphate. ATP + D-Ribose <=> ADP + D-Ribose 5-phosphate (R01051, EC 2.7.1.15). Catalysed by ribokinase: J4E96_12910.
* Butanal <=> Butanoyl-CoA. Butanal + CoA + NAD+ <=> Butanoyl-CoA + NADH + H+ (R01172, EC 1.2.1.10). Catalysed by acetaldehyde dehydrogenase / alcohol dehydrogenase: adhE.
* O-Acetyl-L-homoserine <=> L-Homocysteine. O-Acetyl-L-homoserine + Hydrogen sulfide <=> L-Homocysteine + Acetate (R01287, EC 2.5.1.49). Catalysed by O-acetylhomoserine (thiol)-lyase: J4E96_01665.
* 1,4-beta-D-Xylan <=> D-Xylose. D-Xylose + 1,4-beta-D-Xylan <=> 1,4-beta-D-Xylan + H2O (R01433, EC 3.2.1.37). Catalysed by xylan 1,4-beta-xylosidase: J4E96_03680, J4E96_08520, J4E96_19320.
* D-Xylose <=> D-Xylulose (R01432, EC 5.3.1.5). Catalysed by xylose isomerase: J4E96_01780.
* Deoxycytidine <=> dCMP. dCMP + H2O <=> Deoxycytidine + Orthophosphate (R01664, EC 3.1.3.5). Catalysed by 5'-nucleotidase: J4E96_00715.
* Pyridoxal <=> Pyridoxamine. Pyridoxamine + H2O + Oxygen <=> Pyridoxal + Ammonia + Hydrogen peroxide (R01710, EC 1.4.3.5). Catalysed by pyridoxamine 5'-phosphate oxidase: J4E96_15145.
* Pyridoxal <=> Pyridoxine. Pyridoxine + Oxygen <=> Pyridoxal + Hydrogen peroxide (R01711, EC 1.4.3.5). Catalysed by pyridoxamine 5'-phosphate oxidase: J4E96_15145.
* (R)-S-Lactoylglutathione <=> (R)-Lactate. (R)-S-Lactoylglutathione + H2O <=> Glutathione + (R)-Lactate (R01736, EC 3.1.2.6). Catalysed by hydroxyacylglutathione hydrolase: J4E96_11530.
* O-Acetyl-L-homoserine <=> L-Homoserine. Acetyl-CoA + L-Homoserine <=> CoA + O-Acetyl-L-homoserine (R01776, EC 2.3.1.31). Catalysed by homoserine O-acetyltransferase/O-succinyltransferase: J4E96_01660.
* O-Acetyl-L-homoserine <=> L-Homocysteine. O-Acetyl-L-homoserine + Thiosulfate + Thioredoxin + H+ <=> L-Homocysteine + Sulfite + Thioredoxin disulfide + Acetate (R02026). Catalysed by cystathionine gamma-synthase: J4E96_15065, J4E96_16235; O-acetylhomoserine (thiol)-lyase: J4E96_01665.
* Mannitol <=> D-Mannitol 1-phosphate. D-Mannitol 1-phosphate + H2O <=> Mannitol + Orthophosphate (R02167, EC 3.1.3.22). Catalysed by mannitol-1-/sugar-/sorbitol-6-phosphatase: J4E96_11790.
* (S)-Lactaldehyde <=> Methylglyoxal. (S)-Lactaldehyde + NAD+ <=> Methylglyoxal + NADH + H+ (R10715, EC 1.1.1.6). Catalysed by glycerol dehydrogenase: J4E96_19370.
* Nicotinamide-beta-riboside <=> Nicotinamide. Nicotinamide-beta-riboside + Orthophosphate <=> Nicotinamide + alpha-D-Ribose 1-phosphate (R02294, EC 2.4.2.1). Catalysed by purine-nucleoside phosphorylase: J4E96_15830; purine-nucleoside phosphorylase: J4E96_00310.
* Nicotinamide-beta-riboside <=> Nicotinamide D-ribonucleotide. Nicotinamide D-ribonucleotide + H2O <=> Nicotinamide-beta-riboside + Orthophosphate (R02323, EC 3.1.3.5). Catalysed by 5'-nucleotidase: J4E96_00715.
* Nicotinamide D-ribonucleotide <=> NAD+. NAD+ + H2O <=> AMP + Nicotinamide D-ribonucleotide (R00103, EC 3.6.1.22). Catalysed by NAD+ diphosphatase: nudC.
* Nicotinamide D-ribonucleotide <=> NAD+. ATP + Nicotinamide D-ribonucleotide <=> Diphosphate + NAD+ (R00137, EC 2.7.7.1, 2.7.7.18). Catalysed by nicotinate-nucleotide adenylyltransferase: nadD; HTH-type transcriptional regulator, transcriptional repressor of NAD biosynthesis genes: J4E96_08240.
* Nicotinamide D-ribonucleotide <=> Nicotinate D-ribonucleotide. Nicotinamide D-ribonucleotide + H2O <=> Nicotinate D-ribonucleotide + Ammonia (R02322, EC 3.5.1.42). Catalysed by nicotinamide-nucleotide amidase: J4E96_06450.
* Nicotinamide-beta-riboside <=> Nicotinamide D-ribonucleotide. ATP + Nicotinamide-beta-riboside <=> ADP + Nicotinamide D-ribonucleotide (R02324, EC 2.7.1.22). Catalysed by HTH-type transcriptional regulator, transcriptional repressor of NAD biosynthesis genes: J4E96_08240.
* L-Rhamnose <=> L-Rhamnulose (R02437, EC 5.3.1.14). Catalysed by L-rhamnose isomerase / sugar isomerase: rhaI (J4E96_03580).
* L-Rhamnulose <=> L-Rhamnulose 1-phosphate. ATP + L-Rhamnulose <=> ADP + L-Rhamnulose 1-phosphate (R03014, EC 2.7.1.5). Catalysed by rhamnulokinase: J4E96_03585.
* Deoxycytidine <=> Deoxyuridine. Deoxycytidine + H2O <=> Deoxyuridine + Ammonia (R02485, EC 3.5.4.5). Catalysed by cytidine deaminase: J4E96_05835, J4E96_14735, J4E96_15860.
* Deoxyuridine <=> dUMP. ATP + Deoxyuridine <=> ADP + dUMP (R02099, EC 2.7.1.21). Catalysed by thymidine kinase: J4E96_13260.
* Deoxyuridine <=> dUMP. dUMP + H2O <=> Deoxyuridine + Orthophosphate (R02102, EC 3.1.3.5). Catalysed by 5'-nucleotidase: J4E96_00715.
* Deoxyuridine <=> Uracil. Deoxyuridine + Orthophosphate <=> Uracil + 2-Deoxy-D-ribose 1-phosphate (R02484, EC 2.4.2.4, 2.4.2.1). Catalysed by thymidine phosphorylase: J4E96_15855; purine-nucleoside phosphorylase: J4E96_15830; purine-nucleoside phosphorylase: J4E96_00310.
* 2-Keto-D-gluconic acid <=> 6-Phospho-2-dehydro-D-gluconate. ATP + 2-Keto-D-gluconic acid <=> ADP + 6-Phospho-2-dehydro-D-gluconate (R02658, EC 2.7.1.13). Catalysed by dehydrogluconokinase: J4E96_11810.
* Mannitol <=> D-Mannitol 1-phosphate. Protein N(pi)-phospho-L-histidine + Mannitol <=> Protein histidine + D-Mannitol 1-phosphate (R02704, EC 2.7.1.197). Catalysed by mannitol PTS system EIIA component: J4E96_02505, J4E96_02520; mannitol PTS system EIICBA or EIICB component: J4E96_02510.
* beta-D-Fructose 6-phosphate <=> alpha-D-Glucose 6-phosphate. alpha-D-Glucose 6-phosphate <=> beta-D-Fructose 6-phosphate (R02740, EC 5.3.1.9). Catalysed by glucose-6-phosphate isomerase: pgi.
* 2-Deoxy-D-ribose 5-phosphate <=> D-Glyceraldehyde 3-phosphate. 2-Deoxy-D-ribose 5-phosphate <=> D-Glyceraldehyde 3-phosphate + Acetaldehyde (R01066, EC 4.1.2.4). Catalysed by deoxyribose-phosphate aldolase: J4E96_10690.
* 2-Deoxy-D-ribose 5-phosphate <=> Deoxyribose. 2-Deoxy-D-ribose 5-phosphate + ADP <=> Deoxyribose + ATP (R02750, EC 2.7.1.15). Catalysed by ribokinase: J4E96_12910.
* 3-Oxoacyl-[acyl-carrier protein] <=> (3R)-3-Hydroxyacyl-[acyl-carrier protein]. (3R)-3-Hydroxyacyl-[acyl-carrier protein] + NADP+ <=> 3-Oxoacyl-[acyl-carrier protein] + NADPH + H+ (R02767, EC 1.1.1.100). Catalysed by 3-oxoacyl-[acyl-carrier protein] reductase: J4E96_00840, J4E96_02190.
* UDP-N-acetylmuramoyl-L-alanine <=> UDP-N-acetylmuramoyl-L-alanyl-D-glutamate. ATP + UDP-N-acetylmuramoyl-L-alanine + D-Glutamate <=> ADP + Orthophosphate + UDP-N-acetylmuramoyl-L-alanyl-D-glutamate (R02783, EC 6.3.2.9). Catalysed by UDP-N-acetylmuramoylalanine--D-glutamate ligase: J4E96_06755.
* UDP-N-acetylmuramoyl-L-alanyl-gamma-D-glutamyl-L-lysine <=> UDPMurNAc(oyl-L-Ala-D-gamma-Glu-L-Lys-D-Ala-D-Ala). ATP + UDP-N-acetylmuramoyl-L-alanyl-gamma-D-glutamyl-L-lysine + D-Alanyl-D-alanine <=> ADP + Orthophosphate + UDPMurNAc(oyl-L-Ala-D-gamma-Glu-L-Lys-D-Ala-D-Ala) (R04573, EC 6.3.2.10). Catalysed by UDP-N-acetylmuramoyl-tripeptide--D-alanyl-D-alanine ligase: J4E96_06745.
* UDPMurNAc(oyl-L-Ala-D-gamma-Glu-L-Lys-D-Ala-D-Ala) <=> MurAc(oyl-L-Ala-D-gamma-Glu-L-Lys-D-Ala-D-Ala)-diphospho-undecaprenol. UDPMurNAc(oyl-L-Ala-D-gamma-Glu-L-Lys-D-Ala-D-Ala) + di-trans,poly-cis-Undecaprenyl phosphate <=> UMP + MurAc(oyl-L-Ala-D-gamma-Glu-L-Lys-D-Ala-D-Ala)-diphospho-undecaprenol (R05629, EC 2.7.8.13). Catalysed by phospho-N-acetylmuramoyl-pentapeptide-transferase: J4E96_06750.
* MurAc(oyl-L-Ala-D-gamma-Glu-L-Lys-D-Ala-D-Ala)-diphospho-undecaprenol <=> Undecaprenyl-diphospho-N-acetylmuramoyl-(N-acetylglucosamine)-L-alanyl-gamma-D-glutamyl-L-lysyl-D-alanyl-D-alanine. MurAc(oyl-L-Ala-D-gamma-Glu-L-Lys-D-Ala-D-Ala)-diphospho-undecaprenol + UDP-N-acetyl-alpha-D-glucosamine <=> Undecaprenyl-diphospho-N-acetylmuramoyl-(N-acetylglucosamine)-L-alanyl-gamma-D-glutamyl-L-lysyl-D-alanyl-D-alanine + UDP (R05662, EC 2.4.1.227). Catalysed by UDP-N-acetylglucosamine--N-acetylmuramyl-(pentapeptide) pyrophosphoryl-undecaprenol N-acetylglucosamine transferase: murG.
* XTP <=> Xanthosine 5'-phosphate. XTP + H2O <=> Xanthosine 5'-phosphate + Diphosphate (R02720, EC 3.6.1.66). Catalysed by XTP/dITP diphosphohydrolase: rdgB.
* Pantetheine <=> Pantetheine 4'-phosphate. ATP + Pantetheine <=> ADP + Pantetheine 4'-phosphate (R02971, EC 2.7.1.33). Catalysed by type I pantothenate kinase: J4E96_02400.
* 3-Mercaptolactate <=> Mercaptopyruvate. 3-Mercaptolactate + NAD+ <=> Mercaptopyruvate + NADH + H+ (R03104, EC 1.1.1.27). Catalysed by L-lactate dehydrogenase: J4E96_06580.
* UDP-N-acetylmuramoyl-L-alanine <=> UDP-N-acetylmuramate. ATP + UDP-N-acetylmuramate + L-Alanine <=> ADP + Orthophosphate + UDP-N-acetylmuramoyl-L-alanine (R03193, EC 6.3.2.8). Catalysed by UDP-N-acetylmuramate--alanine ligase: J4E96_06770.
* O-Acetyl-L-homoserine <=> L-Cystathionine. O-Acetyl-L-homoserine + L-Cysteine <=> L-Cystathionine + Acetate (R03217, EC 2.5.1.48). Catalysed by cystathionine gamma-synthase: J4E96_15065, J4E96_16235.
* Carbamate <=> Carbamoyl phosphate. ATP + Carbamate <=> ADP + Carbamoyl phosphate (R01395, EC 6.3.5.5). Catalysed by carbamoyl-phosphate synthase large subunit: carB; carbamoyl-phosphate synthase small subunit: carA.
* D-Allose 6-phosphate <=> D-Allulose 6-phosphate (R09030, EC 5.3.1.6). Catalysed by ribose 5-phosphate isomerase B: J4E96_05565.
* L-Selenocysteine <=> L-Alanine + Hydrogen selenide. L-Selenocysteine + Reduced acceptor <=> Hydrogen selenide + L-Alanine + Acceptor (R03599, EC 4.4.1.16). Catalysed by cysteine desulfurase / selenocysteine lyase: J4E96_07205.
* 2-Dehydro-3-deoxy-L-fuconate <=> L-Fuconate. L-Fuconate <=> 2-Dehydro-3-deoxy-L-fuconate + H2O (R03688, EC 4.2.1.68). Catalysed by L-fuconate dehydratase: J4E96_11735.
* Phylloquinone <=> Phylloquinol. Phylloquinone + NADH + H+ <=> Phylloquinol + NAD+ (R03816, EC 1.6.5.2). Catalysed by NAD(P)H dehydrogenase (quinone): J4E96_00185.
* Glutaminyl-tRNA <=> L-Glutamyl-tRNA(Gln). Glutaminyl-tRNA + L-Glutamate + Orthophosphate + ADP <=> L-Glutamyl-tRNA(Gln) + L-Glutamine + ATP + H2O (R03905, EC 6.3.5.7). Catalysed by aspartyl-tRNA(Asn)/glutamyl-tRNA(Gln) amidotransferase subunit A: gatA (J4E96_15300); aspartyl-tRNA(Asn)/glutamyl-tRNA(Gln) amidotransferase subunit B: gatB (J4E96_15295); aspartyl-tRNA(Asn)/glutamyl-tRNA(Gln) amidotransferase subunit C: gatC (J4E96_15305).
* 2-Aminoethylphosphonate <=> Phosphonoacetaldehyde. 2-Aminoethylphosphonate + Pyruvate <=> Phosphonoacetaldehyde + L-Alanine (R04152, EC 2.6.1.37). Catalysed by 2-aminoethylphosphonate-pyruvate transaminase: J4E96_03480.
* Globoside <=> alpha-D-Galactosyl-(1->4)-beta-D-galactosyl-(1->4)-beta-D-glucosyl-(1<->1)-ceramide. alpha-D-Galactosyl-(1->4)-beta-D-galactosyl-(1->4)-beta-D-glucosyl-(1<->1)-ceramide + N-Acetyl-D-galactosamine <=> Globoside + H2O (R04184, EC 3.2.1.52). Catalysed by hexosaminidase: J4E96_16620.
* alpha-D-Galactosyl-(1->4)-beta-D-galactosyl-(1->4)-beta-D-glucosyl-(1<->1)-ceramide <=> Lactosylceramide. alpha-D-Galactosyl-(1->4)-beta-D-galactosyl-(1->4)-beta-D-glucosyl-(1<->1)-ceramide + H2O <=> D-Galactose + Lactosylceramide (R03618, EC 3.2.1.22). Catalysed by alpha-galactosidase: J4E96_08560, J4E96_13710.
* 2-Methylbut-2-enoyl-CoA <=> (S)-2-Methylbutanoyl-CoA. (S)-2-Methylbutanoyl-CoA + Acceptor <=> 2-Methylbut-2-enoyl-CoA + Reduced acceptor (R03172, EC 1.3.8.1). Catalysed by butyryl-CoA dehydrogenase: J4E96_04045.
* N-Acetyl-D-galactosaminyl-(N-acetylneuraminyl)-D-galactosyl-D-glucosylceramide <=> GM3. N-Acetyl-D-galactosaminyl-(N-acetylneuraminyl)-D-galactosyl-D-glucosylceramide + H2O <=> GM3 + N-Acetyl-D-galactosamine (R04586, EC 3.2.1.52). Catalysed by hexosaminidase: J4E96_16620.
* Phenylpropanoate <=> cis-3-(Carboxy-ethyl)-3,5-cyclo-hexadiene-1,2-diol. Phenylpropanoate + Oxygen + NADH + H+ <=> cis-3-(Carboxy-ethyl)-3,5-cyclo-hexadiene-1,2-diol + NAD+ (R06782, EC 1.14.12.19). Catalysed by 3-phenylpropionate/trans-cinnamate dioxygenase ferredoxin reductase component: J4E96_00315, J4E96_02825; 3-phenylpropionate/trans-cinnamate dioxygenase ferredoxin component: J4E96_07195.
* L-Selenocysteine <=> L-Selenocystathionine. O-Phosphorylhomoserine + L-Selenocysteine <=> L-Selenocystathionine + Orthophosphate (R04944, EC 2.5.1.48). Catalysed by cystathionine gamma-synthase: J4E96_15065, J4E96_16235.
* L-Selenocystathionine <=> Selenohomocysteine. L-Selenocystathionine + H2O <=> Selenohomocysteine + Ammonia + Pyruvate (R04941, EC 4.4.1.13). Catalysed by cysteine-S-conjugate beta-lyase: J4E96_19410.
* Selenohomocysteine <=> L-Selenomethionine. Selenohomocysteine + 5-Methyltetrahydropteroyltri-L-glutamate <=> L-Selenomethionine + Tetrahydropteroyltri-L-glutamate (R09365, EC 2.1.1.14). Catalysed by 5-methyltetrahydropteroyltriglutamate--homocysteine methyltransferase: metE.
* L-Selenomethionine <=> Selenomethionyl-tRNA(Met). ATP + L-Selenomethionine + tRNA(Met) <=> AMP + Diphosphate + Selenomethionyl-tRNA(Met) (R04773, EC 6.1.1.10). Catalysed by methionyl-tRNA synthetase: J4E96_16585, J4E96_19640.
* L-Selenocysteine <=> L-Selenocystathionine. O-Succinyl-L-homoserine + L-Selenocysteine <=> L-Selenocystathionine + Succinate (R04946, EC 2.5.1.48). Catalysed by cystathionine gamma-synthase: J4E96_15065, J4E96_16235.
* GA2 <=> Lactosylceramide. GA2 + H2O <=> Lactosylceramide + N-Acetyl-D-galactosamine (R03492, EC 3.2.1.52). Catalysed by hexosaminidase: J4E96_16620.
* trans-3-Chloroallyl aldehyde <=> trans-3-Chloro-2-propene-1-ol. trans-3-Chloro-2-propene-1-ol + NAD+ <=> trans-3-Chloroallyl aldehyde + NADH + H+ (R05233, EC 1.1.1.1). Catalysed by alcohol dehydrogenase: J4E96_00790; acetaldehyde dehydrogenase / alcohol dehydrogenase: adhE; alcohol dehydrogenase, propanol-preferring: J4E96_00790, J4E96_06855.
* cis-3-Chloroallyl aldehyde <=> cis-3-Chloro-2-propene-1-ol. cis-3-Chloro-2-propene-1-ol + NAD+ <=> cis-3-Chloroallyl aldehyde + NADH + H+ (R05234, EC 1.1.1.1). Catalysed by alcohol dehydrogenase: J4E96_00790; acetaldehyde dehydrogenase / alcohol dehydrogenase: adhE; alcohol dehydrogenase, propanol-preferring: J4E96_00790, J4E96_06855.
* 4-Chlorocatechol <=> 5-Chloro-2-hydroxymuconic semialdehyde. 4-Chlorocatechol + Oxygen <=> 5-Chloro-2-hydroxymuconic semialdehyde (R05406, EC 1.13.11.2). Catalysed by catechol 2,3-dioxygenase: J4E96_14150.
* L-Allothreonine <=> Glycine. L-Allothreonine <=> Glycine + Acetaldehyde (R06171, EC 4.1.2.48). Catalysed by threonine aldolase: J4E96_10550.
* (R)-Lipoate <=> Lipoyl-AMP. ATP + (R)-Lipoate <=> Diphosphate + Lipoyl-AMP (R07770, EC 6.3.1.20). Catalysed by lipoate---protein ligase: J4E96_15200.
* 1D-chiro-Inositol <=> 1-Keto-D-chiro-inositol. 1D-chiro-Inositol + NAD+ <=> 1-Keto-D-chiro-inositol + NADH + H+ (R09951, EC 1.1.1.369). Catalysed by myo-inositol 2-dehydrogenase / D-chiro-inositol 1-dehydrogenase: iolG.
* Linamarin <=> Acetone cyanohydrin. Linamarin + H2O <=> Acetone cyanohydrin + beta-D-Glucose (R10040, EC 3.2.1.21). Catalysed by beta-glucosidase: J4E96_00695, J4E96_08440, J4E96_09740; beta-glucosidase: J4E96_04140, J4E96_15525.
* Propan-2-ol <=> Acetone. Propan-2-ol + NAD+ <=> Acetone + NADH + H+ (R10703, EC 1.1.1.-). Catalysed by NAD+-dependent secondary alcohol dehydrogenase Adh1: J4E96_19390.
* Propane-1,2-diol <=> Hydroxyacetone. Propane-1,2-diol + NAD+ <=> Hydroxyacetone + NADH + H+ (R10717, EC 1.1.1.6). Catalysed by glycerol dehydrogenase: J4E96_19370.
* (S)-2-Aminobutanoate <=> 2-Oxobutanoate. (S)-2-Aminobutanoate + 2-Oxoglutarate <=> 2-Oxobutanoate + L-Glutamate (R10991, EC 2.6.1.42). Catalysed by branched-chain amino acid aminotransferase: J4E96_11650, J4E96_15210.
* (R)-Lipoate <=> Enzyme N6-(lipoyl)lysine. ATP + (R)-Lipoate + [Lipoyl-carrier protein]-L-lysine <=> Protein N6-(lipoyl)lysine + AMP + Diphosphate (R11143, EC 6.3.1.20). Catalysed by lipoate---protein ligase: J4E96_15200.
* Isomaltose <=> D-Glucose. Isomaltose + H2O <=> alpha-D-Glucose + D-Glucose (R01718, EC 3.2.1.10). Catalysed by oligo-1,6-glucosidase: J4E96_15250.
* (R)-Lipoate <=> Lipoylprotein. ATP + (R)-Lipoate + Glycine cleavage system H <=> Lipoylprotein + AMP + Diphosphate (R12433, EC 6.3.1.20). Catalysed by lipoate---protein ligase: J4E96_15200.
* Dihydrolipoate <=> Dihydrolipoyl-AMP. ATP + Dihydrolipoate <=> Dihydrolipoyl-AMP + Diphosphate (R12434). Catalysed by lipoate---protein ligase: J4E96_15200.
* Bilirubin <=> Biliverdin. Bilirubin + Oxidised coenzyme F420-(gamma-Glu)n <=> Biliverdin + Reduced coenzyme F420-(gamma-Glu)n (R12481, EC 1.3.98.-). Catalysed by F420H(2)-dependent biliverdin reductase: J4E96_06825.
* Daidzin <=> Daidzein. Daidzin + H2O <=> Daidzein + beta-D-Glucose (R13051, EC 3.2.1.21). Catalysed by beta-glucosidase: J4E96_00695, J4E96_08440, J4E96_09740; beta-glucosidase: J4E96_04140, J4E96_15525.
* Acyl-[acyl-carrier protein] + Malonyl-[acyl-carrier protein] <=> 3-Oxoacyl-[acyl-carrier protein] + CO2 + Acyl-carrier protein (R02768, EC 2.3.1.179). Catalysed by 3-oxoacyl-[acyl-carrier-protein] synthase II: J4E96_13825.

Other genes on the map
* atpB (J4E96_15620): F0F1 ATP synthase subunit A [K02108]
* J4E96_15610: F0F1 ATP synthase subunit B [K02109]
* atpE (J4E96_15615): ATP synthase F0 subunit C [K02110]
* J4E96_15600: F0F1 ATP synthase subunit alpha [K02111; EC 7.1.2.2, 7.2.2.1]
* atpD (J4E96_15590): F0F1 ATP synthase subunit beta [K02112; EC 7.1.2.2, 7.2.2.1]
* J4E96_15605: F0F1 ATP synthase subunit delta [K02113]
* J4E96_15585: F0F1 ATP synthase subunit epsilon [K02114]
* J4E96_15595: F0F1 ATP synthase subunit gamma [K02115]
* ctaD (J4E96_13465): cytochrome c oxidase subunit I [K02274; EC 7.1.1.9]
* coxB (J4E96_13470): cytochrome c oxidase subunit II [K02275; EC 7.1.1.9]
* J4E96_13435: heme-copper oxidase subunit III [K02276; EC 7.1.1.9]
* nagB (J4E96_05255): glucosamine-6-phosphate deaminase [K02564; EC 3.5.99.6]
* J4E96_06735: penicillin-binding protein 2 [K03587; EC 3.4.16.4]
* J4E96_16350: NAD(P)/FAD-dependent oxidoreductase [K03885; EC 1.6.5.9]
* J4E96_13440: c-type cytochrome [K03889; EC 7.1.1.8]
* J4E96_13445: Rieske (2Fe-2S) protein [K03890; EC 7.1.1.8]
* J4E96_13450: ubiquinol-cytochrome c reductase cytochrome b subunit [K03891; EC 7.1.1.8]
* J4E96_00120: penicillin-binding protein 2 [K05364]
* dacB (J4E96_01680): D-alanyl-D-alanine carboxypeptidase/D-alanyl-D-alanine-endopeptidase [K07259; EC 3.4.16.4, 3.4.21.-]
* J4E96_04750: M15 family metallopeptidase [K07260; EC 3.4.17.14]
* J4E96_06985: M15 family metallopeptidase [K07260; EC 3.4.17.14]
* J4E96_09270: VanZ family protein [K07260; EC 3.4.17.14]
* J4E96_10560: M15 family metallopeptidase [K07260; EC 3.4.17.14]
* J4E96_15560: AGE family epimerase/isomerase [K18479; EC 5.3.1.31]
* J4E96_13460: cytochrome c oxidase subunit 4 [K27109; EC 7.1.1.9]

The pathway described above: Metabolic pathways - Pengzhenrongella sicca
KEGG pathway psic01100

Modules complete in this genome
* Valine/isoleucine biosynthesis, pyruvate => valine / 2-oxobutanoate => isoleucine (M00019)
* Serine biosynthesis, glycerate-3P => serine (M00020)
* Cysteine biosynthesis, serine => cysteine (M00021)
* Fumarate reductase, prokaryotes (M00150)
* Histidine biosynthesis, PRPP => histidine (M00026)
* Ornithine biosynthesis, glutamate => ornithine (M00028)
* Methionine degradation (M00035)
* Adenine ribonucleotide biosynthesis, IMP => ADP,ATP (M00049)
* Guanine ribonucleotide biosynthesis, IMP => GDP,GTP (M00050)
* Pyrimidine ribonucleotide biosynthesis, UMP => UDP/UTP,CDP/CTP (M00052)
* Deoxyribonucleotide biosynthesis, ADP/GDP/CDP/UDP => dATP/dGTP/dCTP/dUTP (M00053)
* beta-Oxidation, acyl-CoA synthesis (M00086)
* Glucuronate degradation, glucuronate => pyruvate + glyceraldehyde-3P (M00061)
* Formaldehyde assimilation, ribulose monophosphate pathway (M00345)
* NADH:quinone oxidoreductase, prokaryotes (M00144)
* Succinate dehydrogenase, prokaryotes (M00149)
* Citrate cycle, first carbon oxidation, oxaloacetate => 2-oxoglutarate (M00010)
* Citrate cycle, second carbon oxidation, 2-oxoglutarate => oxaloacetate (M00011)
* Glyoxylate cycle (M00012)
* Glycolysis, core module involving three-carbon compounds (M00002)
* Pentose phosphate pathway (Pentose phosphate cycle) (M00004)
* PRPP biosynthesis, ribose-5P => PRPP (M00005)
* Pentose phosphate pathway, oxidative phase, glucose-6P => ribulose-5P (M00006)
* Glycolysis (Embden-Meyerhof pathway), glucose => pyruvate (M00001)
* NAD biosynthesis, aspartate => quinolinate => NAD (M00115)
* Pantothenate biosynthesis, valine/L-aspartate => pantothenate (M00119)
* Pentose phosphate pathway, non-oxidative phase, fructose-6P => ribose-5P (M00007)
* Citrate cycle (TCA cycle, Krebs cycle) (M00009)
* Proline biosynthesis, glutamate => proline (M00015)
* Lysine biosynthesis, succinyl-DAP pathway, aspartate => lysine (M00016)
* Methionine biosynthesis, aspartate => homoserine => methionine (M00017)
* Threonine biosynthesis, aspartate => homoserine => threonine (M00018)
* Coenzyme A biosynthesis, pantothenate => CoA (M00120)
* Cytochrome bc1 complex respiratory unit (M00151)
* Cytochrome c oxidase, prokaryotes (M00155)
* UDP-Glc biosynthesis, Glc => UDP-Glc (M00549)
* Glycine cleavage system (M00621)
* Galactose degradation, Leloir pathway, galactose => alpha-D-glucose-1P (M00632)
* UDP-Gal biosynthesis, Gal => UDP-Gal (M00554)
* Isoleucine biosynthesis, threonine => 2-oxobutanoate => isoleucine (M00570)
* F-type ATPase, prokaryotes and chloroplasts (M00157)
* Phosphate acetyltransferase-acetate kinase pathway, acetyl-CoA => acetate (M00579)
* Leucine biosynthesis, 2-oxoisovalerate => 2-oxoisocaproate (M00432)
* CAM (Crassulacean acid metabolism), dark (M00168)
* Pyruvate oxidation, pyruvate => acetyl-CoA (M00307)
* Phosphatidylethanolamine (PE) biosynthesis, PA => PS => PE (M00093)
* Arginine biosynthesis, ornithine => arginine (M00844)
* Siroheme biosynthesis, glutamyl-tRNA => siroheme (M00846)
* dTDP-L-Rha biosynthesis, Glc-1P => dTDP-L-Rha (M00793)
* Lipoic acid biosynthesis, plants and bacteria, octanoyl-ACP => dihydrolipoyl-E2/H (M00881)
* UDP-L-FucNAc biosynthesis, UDP-GlcNAc => UDP-L-FucNAc (M00923)
* Proline degradation, proline => glutamate (M00970)
* Heme biosynthesis, bacteria, glutamyl-tRNA => coproporphyrin III => heme (M00926)
* UDP-GlcNAc biosynthesis, prokaryotes, Fru-6P => UDP-GlcNAc (M00909)
* Pyridoxal phosphate biosynthesis, R5P + glyceraldehyde-3P + glutamine => pyridoxal-P (M00916)
* Thiamine salvage pathway, HMP/HET => TMP (M00899)
* UDP-MurNAc biosynthesis, Fru-6P => UDP-MurNAc (M00995)
* Ornithine-ammonia cycle (M00978)
* UDP-ManNAcA biosynthesis, UDP-GlcNAc => UDP-ManNAcA (M01014)
* Methylcitrate cycle (M00982)
* GDP-Man biosynthesis, Fru-6P => GDP-Man (M01000)

Related pathways
* Glycolysis / Gluconeogenesis; Citrate cycle (TCA cycle); Pentose phosphate pathway; Pentose and glucuronate interconversions; Fructose and mannose metabolism; Galactose metabolism; Ascorbate and aldarate metabolism; Fatty acid biosynthesis; Fatty acid degradation; Ubiquinone and other terpenoid-quinone biosynthesis; Oxidative phosphorylation; Arginine biosynthesis; Purine metabolism; Pyrimidine metabolism; Alanine, aspartate and glutamate metabolism; Glycine, serine and threonine metabolism; Monobactam biosynthesis; Cysteine and methionine metabolism; Valine, leucine and isoleucine degradation; Valine, leucine and isoleucine biosynthesis; Lysine biosynthesis; Lysine degradation; Penicillin and cephalosporin biosynthesis; Arginine and proline metabolism; Carbapenem biosynthesis; Histidine metabolism; Tyrosine metabolism; Phenylalanine metabolism; Chlorocyclohexane and chlorobenzene degradation; Benzoate degradation; Fluorobenzoate degradation; Tryptophan metabolism; Phenylalanine, tyrosine and tryptophan biosynthesis; Novobiocin biosynthesis; beta-Alanine metabolism; Taurine and hypotaurine metabolism; Selenocompound metabolism; Cyanoamino acid metabolism; D-Amino acid metabolism; Glutathione metabolism; Starch and sucrose metabolism; Other glycan degradation; Other types of O-glycan biosynthesis; Mannose type O-glycan biosynthesis; Amino sugar and nucleotide sugar metabolism; Streptomycin biosynthesis; Polyketide sugar unit biosynthesis; Acarbose and validamycin biosynthesis; O-Antigen nucleotide sugar biosynthesis; O-Antigen repeat unit biosynthesis; Exopolysaccharide biosynthesis; Peptidoglycan biosynthesis; Teichoic acid biosynthesis; Glycerolipid metabolism; Inositol phosphate metabolism; Glycerophospholipid metabolism; alpha-Linolenic acid metabolism; Sphingolipid metabolism; Pyruvate metabolism; Xylene degradation; Toluene degradation; Chloroalkane and chloroalkene degradation; Naphthalene degradation; Aminobenzoate degradation; Glyoxylate and dicarboxylate metabolism; Nitrotoluene degradation; Propanoate metabolism; Styrene degradation; Butanoate metabolism; C5-Branched dibasic acid metabolism; One carbon pool by folate; Methane metabolism; Carbon fixation by Calvin cycle; Other carbon fixation pathways; Thiamine metabolism; Riboflavin metabolism; Vitamin B6 metabolism; Nicotinate and nicotinamide metabolism; Pantothenate and CoA biosynthesis; Biotin metabolism; Lipoic acid metabolism; Folate biosynthesis; Porphyrin metabolism; Terpenoid backbone biosynthesis; Pinene, camphor and geraniol degradation; Nitrogen metabolism; Sulfur metabolism; Degradation of flavonoids; Biosynthesis of various plant secondary metabolites; Biosynthesis of unsaturated fatty acids
